mycolyl-arabinogalactan-peptidoglycan complex biosynthesis in an organism or community that the file does not name
Subsystem of GCA_002925905.1 (dienerlab/2026_strain_course), a genome-scale metabolic model of an organism or community that the file does not name. It holds 4 reactions and 2 genes.

1. UDPglucose 4-epimerase, EC 5.1.3.2
   UDP-glucose <=> UDP-galactose  (cytosol)
   Genes: PRDB01000013_1_10

2. UDP-D-galactopyranose furanomutase, EC 5.4.99.9
   UDP-galactose <=> UDP-D-galacto-1,4-furanose  (cytosol)
   Genes: PRDB01000002_1_589

3. UDP-N-acetyl-D-glucosamine 4-epimerase, EC 5.1.3.2
   UDP-N-acetylglucosamine <=> UDP-N-acetyl-D-galactosamine  (cytosol)
   Genes: PRDB01000013_1_10

4. dTDPglucose 4-epimerase, EC 5.1.3.2
   dTDPglucose <=> dTDP-galactose  (cytosol)
   Genes: PRDB01000013_1_10